A KEGG organism pathway
Organism: Shigella flexneri 301 (serotype 2a) (Prokaryotes > Bacteria > Enterobacteria > Shigella)
The steps and any description are KEGG's general ones. This genome's genes are matched to them by orthology.

[Genes]
mfd (SF1118): transcription-repair coupling factor [K03723; EC 5.6.2.4]
uvrA (SF4146): excinuclease ABC subunit A [K03701]
uvrB (SF0729): excinuclease ABC subunit B [K03702]
uvrC (SF1956): excinuclease ABC subunit C [K03703]
uvrD (SF3891): DNA-dependent helicase II [K03657; EC 5.6.2.4]
polA (SF3934): DNA polymerase I [K02335; EC 2.7.7.7]
ligA (SF2466): NAD-dependent DNA ligase LigA [K01972; EC 6.5.1.2]
ligB (SF3686): NAD-dependent DNA ligase LigB [K01972; EC 6.5.1.2]

This pathway is Nucleotide excision repair - Shigella flexneri 301 (serotype 2a).
KEGG pathway sfl03420
Class: Genetic Information Processing > Replication and repair
